One subsystem of NM10 (wtscott31/megasphaera-mjr8396c-gem), a genome-scale metabolic model of an organism or community that the file does not name: 3 reactions and 1 gene.

1. 3-oxoadipate:NAD+ oxidoreductase, EC 1.3.1.32
   H+ + NADH + Maleylacetate -> NAD + 3-Oxoadipate  (cytosol)
   Genes: APHY01000022_1_105
   KEGG R02988; MetaNetX MNXR107871

2. 3-oxoadipate:NADP+ oxidoreductase, EC 1.3.1.32
   H+ + NADPH + Maleylacetate -> NADP + 3-Oxoadipate  (cytosol)
   Genes: APHY01000022_1_105
   KEGG R02989; MetaNetX MNXR107872

3. maleylacetate reductase, EC 1.3.1.32
   H+ + NADH + 5-Methylmaleylacetate -> NAD + 2-Methyl-3-oxoadipate  (cytosol)
   Genes: APHY01000022_1_105

Subsystem: 2,4,5-trichlorophenoxyacetate degradation